# Carbon metabolism - Mammaliicoccus lentus
KEGG pathway mlen01200
Organism: Mammaliicoccus lentus (Prokaryotes > Bacteria > Bacilli > Mammaliicoccus)
Derived from the reference map by orthology, which does not show that the pathway is active here.
Class: Pathway map

Carbon metabolism is the most basic aspect of life. This map presents an overall view of central carbon metabolism, where the number of carbons is shown for each compound denoted by a circle, excluding a cofactor (CoA, CoM, THF, or THMPT) that is replaced by an asterisk. The map contains carbon utilization pathways of glycolysis (map00010), pentose phosphate pathway (map00030), and citrate cycle (map00020), and six known carbon fixation pathways (map00710 and map00720) as well as some pathways of methane metabolism (map00680). The six carbon fixation pathways are: (1) reductive pentose phosphate cycle (Calvin cycle) in plants and cyanobacteria that perform oxygenic photosynthesis, (2) reductive citrate cycle in photosynthetic green sulfur bacteria and some chemolithoautotrophs, (3) 3-hydroxypropionate bi-cycle in photosynthetic green nonsulfur bacteria, two variants of 4-hydroxybutyrate pathways in Crenarchaeota called (4) hydroxypropionate-hydroxybutyrate cycle and (5) dicarboxylate-hydroxybutyrate cycle, and (6) reductive acetyl-CoA pathway in methanogenic bacteria.

## Pentose phosphate pathway (Pentose phosphate cycle) (module M00004, complete in this genome)
(1) beta-D-Glucose 6-phosphate => D-Glucono-1,5-lactone 6-phosphate. beta-D-Glucose 6-phosphate + NADP+ <=> D-Glucono-1,5-lactone 6-phosphate + NADPH + H+ (R02736, EC 1.1.1.363, 1.1.1.49). Catalysed by glucose-6-phosphate 1-dehydrogenase: H3V22_02500. Alternatively: beta-D-Glucose 6-phosphate + NAD+ <=> D-Glucono-1,5-lactone 6-phosphate + NADH + H+ (R10907, EC 1.1.1.363). Catalysed by glucose-6-phosphate 1-dehydrogenase: H3V22_02500.
(2) D-Glucono-1,5-lactone 6-phosphate => 6-Phospho-D-gluconate. D-Glucono-1,5-lactone 6-phosphate + H2O <=> 6-Phospho-D-gluconate (R02035, EC 3.1.1.31). Catalysed by 6-phosphogluconolactonase: H3V22_04990.
(3) 6-Phospho-D-gluconate => D-Ribulose 5-phosphate. 6-Phospho-D-gluconate + NADP+ <=> D-Ribulose 5-phosphate + CO2 + NADPH + H+ (R01528, EC 1.1.1.44). Catalysed by 6-phosphogluconate dehydrogenase: gndA (H3V22_02510). Alternatively: 6-Phospho-D-gluconate + NAD+ <=> D-Ribulose 5-phosphate + CO2 + NADH + H+ (R10221, EC 1.1.1.343). Catalysed by 6-phosphogluconate dehydrogenase: gndA.
(4) D-Ribulose 5-phosphate <=> D-Xylulose 5-phosphate (R01529, EC 5.1.3.1). Catalysed by ribulose-phosphate 3-epimerase: H3V22_00520.
(5) From the product of step 3: D-Ribulose 5-phosphate <=> D-Ribose 5-phosphate. D-Ribose 5-phosphate <=> D-Ribulose 5-phosphate (R01056, EC 5.3.1.6). Catalysed by ribose 5-phosphate isomerase A: rpiA (H3V22_10985); ribose 5-phosphate isomerase B: rpiB (H3V22_05540).
(6) D-Ribose 5-phosphate + D-Xylulose 5-phosphate <=> Sedoheptulose 7-phosphate + D-Glyceraldehyde 3-phosphate. Sedoheptulose 7-phosphate + D-Glyceraldehyde 3-phosphate <=> D-Ribose 5-phosphate + D-Xylulose 5-phosphate (R01641, EC 2.2.1.1). Catalysed by transketolase: tkt (H3V22_01435).
(7) Sedoheptulose 7-phosphate + D-Glyceraldehyde 3-phosphate <=> D-Erythrose 4-phosphate + D-Fructose 6-phosphate (R08575, EC 2.2.1.2). Catalysed by transaldolase: H3V22_04025.
(8) D-Erythrose 4-phosphate + D-Xylulose 5-phosphate <=> D-Fructose 6-phosphate + D-Glyceraldehyde 3-phosphate. D-Fructose 6-phosphate + D-Glyceraldehyde 3-phosphate <=> D-Erythrose 4-phosphate + D-Xylulose 5-phosphate (R01067, EC 2.2.1.1). Catalysed by transketolase: tkt.
(9) D-Fructose 6-phosphate <=> alpha-D-Glucose 6-phosphate. alpha-D-Glucose 6-phosphate <=> D-Fructose 6-phosphate (R13199, EC 5.3.1.9). Catalysed by glucose-6-phosphate isomerase: H3V22_13125.
(10) alpha-D-Glucose 6-phosphate <=> beta-D-Glucose 6-phosphate (R02739, EC 5.3.1.9). Catalysed by glucose-6-phosphate isomerase: H3V22_13125.

## Glycolysis (Embden-Meyerhof pathway), glucose => pyruvate (module M00001, complete in this genome)
(1) alpha-D-Glucose => alpha-D-Glucose 6-phosphate. ATP + alpha-D-Glucose <=> ADP + alpha-D-Glucose 6-phosphate (R01786, EC 2.7.1.2). Catalysed by glucokinase: H3V22_02740.
(2) alpha-D-Glucose 6-phosphate <=> D-Fructose 6-phosphate. Reaction R13199 (H3V22_13125), as in step 9 of module M00004.
(3) D-Fructose 6-phosphate => D-Fructose 1,6-bisphosphate. ATP + D-Fructose 6-phosphate <=> ADP + D-Fructose 1,6-bisphosphate (R00756, EC 2.7.1.11). Catalysed by 6-phosphofructokinase 1: pfkA (H3V22_03540).
(4) D-Fructose 1,6-bisphosphate <=> Glycerone phosphate + D-Glyceraldehyde 3-phosphate (R01068, EC 4.1.2.13). Catalysed by fructose-bisphosphate aldolase, class I: H3V22_07745; fructose-bisphosphate aldolase, class II: H3V22_05595, H3V22_07175.
(5) Glycerone phosphate <=> D-Glyceraldehyde 3-phosphate. D-Glyceraldehyde 3-phosphate <=> Glycerone phosphate (R01015, EC 5.3.1.1). Catalysed by triosephosphate isomerase (TIM): H3V22_12525.
(6) D-Glyceraldehyde 3-phosphate <=> 3-Phospho-D-glyceroyl phosphate. D-Glyceraldehyde 3-phosphate + Orthophosphate + NAD+ <=> 3-Phospho-D-glyceroyl phosphate + NADH + H+ (R01061, EC 1.2.1.12, 1.2.1.59). Catalysed by glyceraldehyde 3-phosphate dehydrogenase (phosphorylating): gap (H3V22_12515); glyceraldehyde-3-phosphate dehydrogenase (NAD(P)+) (phosphorylating): H3V22_03485. Alternatively: D-Glyceraldehyde 3-phosphate + Orthophosphate + NADP+ <=> 3-Phospho-D-glyceroyl phosphate + NADPH + H+ (R01063, EC 1.2.1.59). Catalysed by glyceraldehyde-3-phosphate dehydrogenase (NAD(P)+) (phosphorylating): H3V22_03485.
(7) 3-Phospho-D-glyceroyl phosphate <=> 3-Phospho-D-glycerate. ATP + 3-Phospho-D-glycerate <=> ADP + 3-Phospho-D-glyceroyl phosphate (R01512, EC 2.7.2.3). Catalysed by phosphoglycerate kinase: H3V22_12520.
(8) 3-Phospho-D-glycerate <=> 2-Phospho-D-glycerate. 2-Phospho-D-glycerate <=> 3-Phospho-D-glycerate (R01518, EC 5.4.2.11, 5.4.2.12). Catalysed by 2,3-bisphosphoglycerate-dependent phosphoglycerate mutase: H3V22_01915; 2,3-bisphosphoglycerate-independent phosphoglycerate mutase: H3V22_12530.
(9) 2-Phospho-D-glycerate <=> Phosphoenolpyruvate. 2-Phospho-D-glycerate <=> Phosphoenolpyruvate + H2O (R00658, EC 4.2.1.11). Catalysed by enolase 1/2/3: eno (H3V22_12535).
(10) Phosphoenolpyruvate => Pyruvate. ATP + Pyruvate <=> ADP + Phosphoenolpyruvate (R00200, EC 2.7.1.40). Catalysed by pyruvate kinase: pyk (H3V22_03535).

## Citrate cycle (TCA cycle, Krebs cycle) (module M00009, complete in this genome)
(1) Acetyl-CoA + Oxaloacetate <=> Citrate. Citrate + CoA <=> Acetyl-CoA + H2O + Oxaloacetate (R00351, EC 2.3.3.1, 2.3.3.5). Catalysed by citrate synthase: H3V22_03525.
(2) Citrate => Isocitrate. Citrate <=> cis-Aconitate + H2O (R01325, EC 4.2.1.3). Catalysed by aconitate hydratase: acnA (H3V22_01485). Then: Isocitrate <=> cis-Aconitate + H2O (R01900, EC 4.2.1.3). Catalysed by aconitate hydratase: acnA. Alternatively: Citrate <=> Isocitrate (R01324, EC 4.2.1.3). Catalysed by aconitate hydratase: acnA.
(3) Isocitrate => 2-Oxoglutarate. Isocitrate + NADP+ <=> Oxalosuccinate + NADPH + H+ (R01899, EC 1.1.1.42). Catalysed by isocitrate dehydrogenase: icd (H3V22_03520). Then: Oxalosuccinate <=> 2-Oxoglutarate + CO2 (R00268, EC 1.1.1.42). Catalysed by isocitrate dehydrogenase: icd. Alternatively: Isocitrate + NADP+ <=> 2-Oxoglutarate + CO2 + NADPH + H+ (R00267, EC 1.1.1.42). Catalysed by isocitrate dehydrogenase: icd.
(4) 2-Oxoglutarate + Enzyme N6-(lipoyl)lysine => [Dihydrolipoyllysine-residue succinyltransferase] S-succinyldihydrolipoyllysine. 2-Oxoglutarate + Thiamin diphosphate <=> 3-Carboxy-1-hydroxypropyl-ThPP + CO2 (R00621, EC 1.2.4.2). Catalysed by 2-oxoglutarate dehydrogenase E1 component: H3V22_02050. Then: 3-Carboxy-1-hydroxypropyl-ThPP + Enzyme N6-(lipoyl)lysine <=> [Dihydrolipoyllysine-residue succinyltransferase] S-succinyldihydrolipoyllysine + Thiamin diphosphate (R03316, EC 1.2.4.2). Catalysed by 2-oxoglutarate dehydrogenase E1 component: H3V22_02050. Alternatively: 2-Oxoglutarate + Enzyme N6-(lipoyl)lysine <=> [Dihydrolipoyllysine-residue succinyltransferase] S-succinyldihydrolipoyllysine + CO2 (R01700, EC 1.2.4.2). Catalysed by 2-oxoglutarate dehydrogenase E1 component: H3V22_02050.
(5) [Dihydrolipoyllysine-residue succinyltransferase] S-succinyldihydrolipoyllysine => Succinyl-CoA + Enzyme N6-(dihydrolipoyl)lysine. Succinyl-CoA + Enzyme N6-(dihydrolipoyl)lysine <=> CoA + [Dihydrolipoyllysine-residue succinyltransferase] S-succinyldihydrolipoyllysine (R02570, EC 2.3.1.61). Catalysed by 2-oxoglutarate dehydrogenase E2 component (dihydrolipoamide succinyltransferase): odhB (H3V22_02045).
(6) Enzyme N6-(dihydrolipoyl)lysine => Enzyme N6-(lipoyl)lysine. Enzyme N6-(dihydrolipoyl)lysine + NAD+ <=> Enzyme N6-(lipoyl)lysine + NADH + H+ (R07618, EC 1.8.1.4). Catalysed by dihydrolipoyl dehydrogenase: lpdA (H3V22_02550), lpdA (H3V22_13905).
* Alternative to steps 4-5: 2-Oxoglutarate <=> Succinyl-CoA. 2 Reduced ferredoxin + Succinyl-CoA + CO2 + 2 H+ <=> 2 Oxidized ferredoxin + 2-Oxoglutarate + CoA (R01197, EC 1.2.7.11, 1.2.7.3). Catalysed by 2-oxoglutarate/2-oxoacid ferredoxin oxidoreductase subunit alpha: H3V22_01155; 2-oxoglutarate/2-oxoacid ferredoxin oxidoreductase subunit beta: H3V22_01160.
(7) Succinyl-CoA <=> Succinate. ATP + Succinate + CoA <=> ADP + Orthophosphate + Succinyl-CoA (R00405, EC 6.2.1.5). Catalysed by succinyl-CoA synthetase alpha subunit: sucD (H3V22_00675); succinyl-CoA synthetase beta subunit: sucC (H3V22_00670).
(8) Succinate <=> Fumarate. Quinone + Succinate <=> Hydroquinone + Fumarate (R02164, EC 1.3.5.1). Catalysed by succinate dehydrogenase flavoprotein subunit: sdhA (H3V22_00195); succinate dehydrogenase iron-sulfur subunit: sdhB (H3V22_00200); succinate dehydrogenase cytochrome b subunit: H3V22_00190.
(9) Fumarate <=> (S)-Malate. (S)-Malate <=> Fumarate + H2O (R01082, EC 4.2.1.2). Catalysed by fumarate hydratase, class II: fumC (H3V22_04335).
(10) (S)-Malate => Oxaloacetate. (S)-Malate + NAD+ <=> Oxaloacetate + NADH + H+ (R00342, EC 1.1.1.37). Catalysed by malate dehydrogenase: mdh (H3V22_03515). Alternatively: (S)-Malate + Quinone <=> Oxaloacetate + Hydroquinone (R00361, EC 1.1.5.4). Catalysed by malate dehydrogenase (quinone): mqo (H3V22_01570), mqo (H3V22_08020).

## Formaldehyde assimilation, ribulose monophosphate pathway (module M00345, complete in this genome)
(1) D-Ribulose 5-phosphate + Formaldehyde <=> D-arabino-Hex-3-ulose 6-phosphate (R05338, EC 4.1.2.43). Catalysed by 3-hexulose-6-phosphate synthase: hxlA (H3V22_07285).
(2) D-arabino-Hex-3-ulose 6-phosphate <=> D-Fructose 6-phosphate (R05339, EC 5.3.1.27). Catalysed by 6-phospho-3-hexuloisomerase: hxlB (H3V22_07280).
(3) D-Fructose 6-phosphate => D-Fructose 1,6-bisphosphate. Reaction R00756 (pfkA), as in step 3 of module M00001.
(4) D-Fructose 1,6-bisphosphate <=> D-Glyceraldehyde 3-phosphate. Reaction R01068 (H3V22_07745, H3V22_05595, H3V22_07175), as in step 4 of module M00001.

## Glycine cleavage system (module M00621, complete in this genome)
(1) Glycine + Lipoylprotein <=> [Protein]-S8-aminomethyldihydrolipoyllysine + CO2 (R03425, EC 1.4.4.2). Catalysed by glycine cleavage system P protein (glycine dehydrogenase) subunit 1: gcvPA (H3V22_02665); glycine cleavage system P protein (glycine dehydrogenase) subunit 2: gcvPB (H3V22_02660).
(2) [Protein]-S8-aminomethyldihydrolipoyllysine + Tetrahydrofolate <=> Dihydrolipoylprotein + 5,10-Methylenetetrahydrofolate + Ammonia (R04125, EC 2.1.2.10). Catalysed by glycine cleavage system T protein (aminomethyltransferase): gcvT (H3V22_02670).
(3) Dihydrolipoylprotein => Lipoylprotein. Dihydrolipoylprotein + NAD+ <=> Lipoylprotein + NADH + H+ (R03815, EC 1.8.1.4). Catalysed by dihydrolipoyl dehydrogenase: lpdA.
(4) From the substrate of step 2: Glycine + Tetrahydrofolate => Ammonia + 5,10-Methylenetetrahydrofolate. Glycine + Tetrahydrofolate + NAD+ <=> 5,10-Methylenetetrahydrofolate + Ammonia + CO2 + NADH + H+ (R01221, EC 1.4.1.27). Catalysed by glycine cleavage system P protein (glycine dehydrogenase) subunit 1: gcvPA; glycine cleavage system P protein (glycine dehydrogenase) subunit 2: gcvPB; dihydrolipoyl dehydrogenase: lpdA; glycine cleavage system T protein (aminomethyltransferase): gcvT; glycine cleavage system H protein: gcvH (H3V22_12790).

## Cysteine biosynthesis, serine => cysteine (module M00021, complete in this genome)
(1) L-Serine => O-Acetyl-L-serine. L-Serine + Acetyl-CoA <=> O-Acetyl-L-serine + CoA (R00586, EC 2.3.1.30). Catalysed by serine O-acetyltransferase: cysE (H3V22_10190).
(2) O-Acetyl-L-serine + Hydrogen sulfide => L-Cysteine. O-Acetyl-L-serine + Hydrogen sulfide <=> L-Cysteine + Acetate (R00897, EC 2.5.1.47). Catalysed by cysteine synthase: cysK (H3V22_10010).

## Phosphate acetyltransferase-acetate kinase pathway, acetyl-CoA => acetate (module M00579, complete in this genome)
(1) Acetyl-CoA <=> Acetyl phosphate. Acetyl-CoA + Orthophosphate <=> CoA + Acetyl phosphate (R00230, EC 2.3.1.8). Catalysed by phosphate acetyltransferase: pta (H3V22_10450).
(2) Acetyl phosphate <=> Acetate. ATP + Acetate <=> ADP + Acetyl phosphate (R00315, EC 2.7.2.1). Catalysed by acetate kinase: H3V22_03610.

## Reductive citrate cycle (Arnon-Buchanan cycle) (module M00173, partly present)
(1) Acetyl-CoA <=> Pyruvate. 2 Reduced ferredoxin + Acetyl-CoA + CO2 + 2 H+ <=> 2 Oxidized ferredoxin + Pyruvate + CoA (R01196, EC 1.2.7.11). Catalysed by 2-oxoglutarate/2-oxoacid ferredoxin oxidoreductase subunit alpha: H3V22_01155; 2-oxoglutarate/2-oxoacid ferredoxin oxidoreductase subunit beta: H3V22_01160.
(2) Pyruvate => Phosphoenolpyruvate. Reaction R00199 or R00206. No gene is listed for this step.
(3) Phosphoenolpyruvate => Oxaloacetate. Reaction R00345. No gene is listed for this step.
* Alternative to steps 2-3: Pyruvate => Oxaloacetate. ATP + Pyruvate + HCO3- <=> ADP + Orthophosphate + Oxaloacetate (R00344, EC 6.4.1.1). Catalysed by pyruvate carboxylase: H3V22_00025.
(4) Oxaloacetate <=> (S)-Malate. Reaction R00342 (mdh), as in step 10 of module M00009.
(5) (S)-Malate <=> Fumarate. Reaction R01082 (fumC), as in step 9 of module M00009.
(6) Fumarate <=> Succinate. Reaction R02164 (sdhA, sdhB, H3V22_00190), as in step 8 of module M00009.
(7) Succinate <=> Succinyl-CoA. Reaction R00405 (sucD, sucC), as in step 7 of module M00009.
(8) Succinyl-CoA <=> 2-Oxoglutarate. Reaction R01197 (H3V22_01155, H3V22_01160), as in the alternative to steps 4-5 of module M00009.
(9) 2-Oxoglutarate <=> Isocitrate. Reaction R00267 (icd), as in step 3 of module M00009.
(10) Isocitrate => cis-Aconitate. Reaction R01900 (acnA), as in step 2 of module M00009.
(11) cis-Aconitate => Citrate. Reaction R01325 (acnA), as in step 2 of module M00009.
(12) Citrate => (3S)-Citryl-CoA. Reaction R01322. No gene is listed for this step.
(13) (3S)-Citryl-CoA => Oxaloacetate + Acetyl-CoA. Reaction R00354. No gene is listed for this step.

## Semi-phosphorylative Entner-Doudoroff pathway, gluconate => glycerate-3P (module M00308, partly present)
(1) D-Gluconic acid => 2-Dehydro-3-deoxy-D-gluconate. Reaction R01538. No gene is listed for this step.
(2) 2-Dehydro-3-deoxy-D-gluconate => 2-Dehydro-3-deoxy-6-phospho-D-gluconate. ATP + 2-Dehydro-3-deoxy-D-gluconate <=> ADP + 2-Dehydro-3-deoxy-6-phospho-D-gluconate (R01541, EC 2.7.1.45). Catalysed by 2-dehydro-3-deoxygluconokinase: H3V22_12865.
(3) 2-Dehydro-3-deoxy-6-phospho-D-gluconate <=> D-Glyceraldehyde 3-phosphate + Pyruvate (R05605, EC 4.1.2.14). Catalysed by 2-dehydro-3-deoxyphosphogluconate aldolase / (4S)-4-hydroxy-2-oxoglutarate aldolase: H3V22_12870.
(4) D-Glyceraldehyde 3-phosphate <=> 3-Phospho-D-glyceroyl phosphate. Reaction R01061 (gap, H3V22_03485), as in step 6 of module M00001. Alternatively: Reaction R01063 (H3V22_03485), as in step 6 of module M00001.
(5) 3-Phospho-D-glyceroyl phosphate <=> 3-Phospho-D-glycerate. Reaction R01512 (H3V22_12520), as in step 7 of module M00001.

## Further reactions
* Acetyl-CoA => Malonyl-CoA. ATP + Acetyl-CoA + HCO3- <=> ADP + Orthophosphate + Malonyl-CoA (R00742, EC 6.4.1.2). Catalysed by acetyl-CoA carboxylase, biotin carboxylase subunit: accC (H3V22_02620), H3V22_03075; acetyl-CoA carboxylase carboxyl transferase subunit alpha: accA (H3V22_03545); acetyl-CoA carboxylase carboxyl transferase subunit beta: H3V22_03550; acetyl-CoA carboxylase biotin carboxyl carrier protein: accB (H3V22_02625), H3V22_03080.
* (S)-3-Hydroxybutanoyl-CoA <=> Acetoacetyl-CoA. (S)-3-Hydroxybutanoyl-CoA + NAD+ <=> Acetoacetyl-CoA + NADH + H+ (R01975, EC 1.1.1.35). Catalysed by 3-hydroxyacyl-CoA dehydrogenase: H3V22_08000.
* Acetoacetyl-CoA <=> Acetyl-CoA. 2 Acetyl-CoA <=> CoA + Acetoacetyl-CoA (R00238, EC 2.3.1.9). Catalysed by acetyl-CoA C-acetyltransferase: H3V22_08345, H3V22_13575.
* D-Erythrose 4-phosphate + Glycerone phosphate => Sedoheptulose 1,7-bisphosphate. Sedoheptulose 1,7-bisphosphate <=> Glycerone phosphate + D-Erythrose 4-phosphate (R01829, EC 4.1.2.13). Catalysed by fructose-bisphosphate aldolase, class I: H3V22_07745; fructose-bisphosphate aldolase, class II: H3V22_05595, H3V22_07175.
* Hydrogen peroxide => Oxygen. 2 Hydrogen peroxide <=> Oxygen + 2 H2O (R00009, EC 1.11.1.6). Catalysed by catalase: H3V22_06455, H3V22_10710.
* Glycine => L-Serine. 5,10-Methylenetetrahydrofolate + Glycine + H2O <=> Tetrahydrofolate + L-Serine (R00945, EC 2.1.2.1). Catalysed by glycine hydroxymethyltransferase: H3V22_05530.
* (S)-Malate <=> Pyruvate. (S)-Malate + NAD+ <=> Pyruvate + CO2 + NADH + H+ (R00214, EC 1.1.1.38). Catalysed by malate dehydrogenase (oxaloacetate-decarboxylating): H3V22_03560.
* Acetate => Acetyl-CoA. ATP + Acetate + CoA <=> AMP + Diphosphate + Acetyl-CoA (R00235, EC 6.2.1.1). Catalysed by acetyl-CoA synthetase: acsA (H3V22_03730), H3V22_07990.
* Formate + Tetrahydrofolate => 10-Formyltetrahydrofolate. Tetrahydrofolate + Formate + ATP <=> ADP + Orthophosphate + 10-Formyltetrahydrofolate (R00943, EC 6.3.4.3). Catalysed by formate--tetrahydrofolate ligase: H3V22_03725.
* 10-Formyltetrahydrofolate => 5,10-Methenyltetrahydrofolate. 5,10-Methenyltetrahydrofolate + H2O <=> 10-Formyltetrahydrofolate + H+ (R01655, EC 3.5.4.9). Catalysed by methylenetetrahydrofolate dehydrogenase (NADP+) / methenyltetrahydrofolate cyclohydrolase: folD (H3V22_13720).
* 5,10-Methenyltetrahydrofolate => 5,10-Methylenetetrahydrofolate. 5,10-Methylenetetrahydrofolate + NADP+ <=> 5,10-Methenyltetrahydrofolate + NADPH (R01220, EC 1.5.1.5). Catalysed by methylenetetrahydrofolate dehydrogenase (NADP+) / methenyltetrahydrofolate cyclohydrolase: folD.
* Oxaloacetate => Phosphoenolpyruvate. ATP + Oxaloacetate <=> ADP + Phosphoenolpyruvate + CO2 (R00341, EC 4.1.1.49). Catalysed by phosphoenolpyruvate carboxykinase (ATP): pckA (H3V22_04070).
* 3-Phospho-D-glycerate => 3-Phosphonooxypyruvate. 3-Phospho-D-glycerate + NAD+ <=> 3-Phosphonooxypyruvate + NADH + H+ (R01513, EC 1.1.1.95). Catalysed by D-3-phosphoglycerate dehydrogenase / 2-oxoglutarate reductase: H3V22_03685.
* D-Ribose 5-phosphate <=> 5-Phospho-alpha-D-ribose 1-diphosphate. ATP + D-Ribose 5-phosphate <=> AMP + 5-Phospho-alpha-D-ribose 1-diphosphate (R01049, EC 2.7.6.1). Catalysed by ribose-phosphate pyrophosphokinase: H3V22_09945.
* (Z)-But-2-ene-1,2,3-tricarboxylate <=> (2S,3R)-3-Hydroxybutane-1,2,3-tricarboxylate. (2S,3R)-3-Hydroxybutane-1,2,3-tricarboxylate <=> (Z)-But-2-ene-1,2,3-tricarboxylate + H2O (R04425, EC 4.2.1.99). Catalysed by aconitate hydratase A / 2-methylisocitrate dehydratase: acnA.
* Pyruvate => Acetyl-CoA. Pyruvate + CoA + NAD+ <=> Acetyl-CoA + CO2 + NADH + H+ (R00209, EC 1.2.1.104). Catalysed by pyruvate dehydrogenase E1 component subunit alpha: pdhA (H3V22_13890); pyruvate dehydrogenase E1 component subunit beta: H3V22_13895; dihydrolipoyl dehydrogenase: lpdA; pyruvate dehydrogenase E2 component (dihydrolipoyllysine-residue acetyltransferase): H3V22_13900.
* 2-Oxoglutarate => Succinyl-CoA. 2-Oxoglutarate + CoA + NAD+ <=> Succinyl-CoA + CO2 + NADH + H+ (R08549, EC 1.2.1.105). Catalysed by 2-oxoglutarate dehydrogenase E1 component: H3V22_02050; dihydrolipoyl dehydrogenase: lpdA; 2-oxoglutarate dehydrogenase E2 component (dihydrolipoamide succinyltransferase): odhB.
* alpha-D-Glucose 6-phosphate <=> beta-D-Fructose 6-phosphate (R02740, EC 5.3.1.9). Catalysed by glucose-6-phosphate isomerase: H3V22_13125.
* L-Serine => Ammonia + Pyruvate. L-Serine <=> Pyruvate + Ammonia (R00220, EC 4.3.1.17, 4.3.1.19). Catalysed by L-serine dehydratase: sdaAB (H3V22_00545), sdaAA (H3V22_00550); threonine dehydratase: H3V22_01095, ilvA (H3V22_05270).
* Ammonia => Carbamoyl phosphate. ATP + Ammonia + HCO3- <=> ADP + Carbamoyl phosphate + H2O (R00150, EC 2.7.2.2). Catalysed by carbamate kinase: arcC (H3V22_07225).
* Formate => CO2. Formate + NAD+ <=> H+ + CO2 + NADH (R00519, EC 1.17.1.9). Catalysed by formate dehydrogenase major subunit: fdhF (H3V22_06430).
* D-Gluconic acid => 6-Phospho-D-gluconate. ATP + D-Gluconic acid <=> ADP + 6-Phospho-D-gluconate (R01737, EC 2.7.1.12). Catalysed by gluconokinase: gntK (H3V22_05065).
* Links beta-D-Glucose and D-Glucono-1,5-lactone. beta-D-Glucose + NAD+ <=> D-Glucono-1,5-lactone + NADH + H+ (R01520, EC 1.1.1.47). Catalysed by glucose 1-dehydrogenase: H3V22_06085.
* Links beta-D-Glucose and D-Glucono-1,5-lactone. beta-D-Glucose + NADP+ <=> D-Glucono-1,5-lactone + NADPH + H+ (R01521, EC 1.1.1.47). Catalysed by glucose 1-dehydrogenase: H3V22_06085.

## Modules complete in this genome
* Cysteine biosynthesis, serine => cysteine (M00021)
* Formaldehyde assimilation, ribulose monophosphate pathway (M00345)
* Citrate cycle, first carbon oxidation, oxaloacetate => 2-oxoglutarate (M00010)
* Citrate cycle, second carbon oxidation, 2-oxoglutarate => oxaloacetate (M00011)
* Glycolysis, core module involving three-carbon compounds (M00002)
* Pentose phosphate pathway (Pentose phosphate cycle) (M00004)
* PRPP biosynthesis, ribose-5P => PRPP (M00005)
* Pentose phosphate pathway, oxidative phase, glucose-6P => ribulose-5P (M00006)
* Glycolysis (Embden-Meyerhof pathway), glucose => pyruvate (M00001)
* Pentose phosphate pathway, non-oxidative phase, fructose-6P => ribose-5P (M00007)
* Citrate cycle (TCA cycle, Krebs cycle) (M00009)
* Glycine cleavage system (M00621)
* Phosphate acetyltransferase-acetate kinase pathway, acetyl-CoA => acetate (M00579)
* Pentose phosphate pathway, archaea, fructose-6P => ribose-5P (M00580)
* Pyruvate oxidation, pyruvate => acetyl-CoA (M00307)
